One subsystem of AGORA2 Staphylococcus haemolyticus JCSC1435, a genome-scale metabolic model of Staphylococcus haemolyticus JCSC1435, version 2.01: 5 reactions and 8 genes.

1. acetolactate decarboxylase, EC 4.1.1.5
   (S)-2-Acetolactate + H+ => (R)-Acetoin + CO2  (cytosol)
   Genes: g.652.peg.2019

2. acetoin dehydrogenase complex, EC 2.3.1.190
   (R)-Acetoin + CoA + NAD+ <=> Acetaldehyde + Acetyl-CoA + H+ + NADH  (cytosol)
   Genes: (g.652.peg.1467 or g.652.peg.1710) and g.652.peg.1370 and g.652.peg.1084 and g.652.peg.1140

3. R R butanediol dehydrogenase, EC 1.1.1.4
   R R 2 3 Butanediol + NAD+ <=> (R)-Acetoin + H+ + NADH  (cytosol)
   Genes: g.652.peg.2199

4. acyl-CoA dehydrogenase (butanoyl-CoA), EC 1.3.8.1
   crotonoyl-CoA(4-) + H+ + NADH <=> Butanoyl-CoA + NAD+  (cytosol)
   Genes: g.652.peg.2013

5. (S,S)-Butane-2,3-diol:NAD+ oxidoreductase, EC 1.1.1.76
   (S,S)-2,3-Butanediol + NAD+ <=> (S)-Acetoin + H+ + NADH  (cytosol)
   Genes: g.652.peg.2199

Subsystem: Butanoate metabolism